Stanieria-Cyanosphaera (paromita98/RECONSTRUCTION-OF-GENOME-SCALE-METABOLIC-MODEL): Calvin-Benson-Bassham cycle
Organism: Stanieria cyanosphaera
27 reactions and 9 genes.

1. D-Fructose-1,6-bisphosphate 1-phosphohydrolase, EC 3.1.3.11
   H2O + D-fructose-1,6-bisphosphate -> Phosphate + D-fructose-6-phosphate  (cytosol)
   Genes: NC_019748_1_2047004_2048038 or NC_019748_1_3431806_3430820

2. D-Fructose 6-phosphate:D-glyceraldehyde-3-phosphate glycolaldehyde transferase, EC 2.2.1.1
   D-fructose-6-phosphate + Glyceraldehyde3-phosphate <-> D-Xylulose5-phosphate + D-Erythrose4-phosphate  (cytosol)
   Genes: NC_019748_1_1025209_1027197

3. D-Ribulose-5-phosphate 3-epimerase, EC 5.1.3.1
   D-Ribulose5-phosphate <-> D-Xylulose5-phosphate  (cytosol)
   Genes: NC_019748_1_3090727_3091419

4. Sedoheptulose-7-phosphate:D-glyceraldehyde-3-phosphate glycolaldehyde transferase, EC 2.2.1.1
   Glyceraldehyde3-phosphate + Sedoheptulose7-phosphate <-> ribose-5-phosphate + D-Xylulose5-phosphate  (cytosol)
   Genes: NC_019748_1_1025209_1027197

5. D-ribose-5-phosphate aldose-ketose-isomerase, EC 5.3.1.6
   ribose-5-phosphate <-> D-Ribulose5-phosphate  (cytosol)

6. ATP:D-ribulose-5-phosphate 1-phosphotransferase, EC 2.7.1.19
   ATP + D-Ribulose5-phosphate -> H+ + D-Ribulose 1,5-bisphosphate + ADP  (cytosol)
   Genes: NC_019748_1_853544_852552

7. 3-phospho-D-glycerate carboxy-lyase (dimerizing; D-ribulose-1,5-bisphosphate-forming), EC 4.1.1.39
   H2O + CO2 + D-Ribulose 1,5-bisphosphate -> 2 H+ + 2 3-Phosphoglycerate  (cytosol)
   Genes: NC_019748_1_370463_369048

8. ATP:3-phospho-D-glycerate 1-phosphotransferase, EC 2.7.2.3
   3-Phosphoglycerate + ATP <-> ADP + 1,3-Bisphospho-D-glycerate  (cytosol)
   Genes: NC_019748_1_2772015_2773208

9. D-Glyceraldehyde-3-phosphate:NADP+ oxidoreductase(phosphorylating), EC 1.2.1.13
   H+ + NADPH + 1,3-Bisphospho-D-glycerate -> Phosphate + NADP + Glyceraldehyde3-phosphate  (cytosol)

10. D-glyceraldehyde-3-phosphate aldose-ketose-isomerase, EC 5.3.1.1
   Glyceraldehyde3-phosphate <-> Glycerone-phosphate  (cytosol)
   Genes: NC_019748_1_310152_310874

11. D-fructose-1,6-bisphosphate D-glyceraldehyde-3-phosphate-lyase (glycerone-phosphate-forming), EC 4.1.2.13, 4.1.2.7
   D-fructose-1,6-bisphosphate <-> Glycerone-phosphate + Glyceraldehyde3-phosphate  (cytosol)
   Genes: NC_019748_1_4813923_4814960

12. Sedoheptulose 1,7-bisphosphate D-glyceraldehyde-3-phosphate-lyase, EC 4.1.2.13, 4.1.2.7
   Sedoheptulose 1,7-bisphosphate <-> Glycerone-phosphate + D-Erythrose4-phosphate  (cytosol)
   Genes: NC_019748_1_4813923_4814960

13. D-Fructose 1-phosphate D-glyceraldehyde-3-phosphate-lyase, EC 4.1.2.13, 4.1.2.7
   D-fructose-1-phosphate <-> Glycerone-phosphate + D-Glyceraldehyde  (cytosol)
   Genes: NC_019748_1_4813923_4814960

14. beta-D-fructose-1,6-bisphosphate D-glyceraldehyde-3-phosphate-lyase (glycerone-phosphate-forming), EC 4.1.2.13, 4.1.2.7
   1,6-di-O-phosphonato-beta-D-fructofuranose <-> Glycerone-phosphate + Glyceraldehyde3-phosphate  (cytosol)
   Genes: NC_019748_1_4813923_4814960

15. D-xylulose-5-phosphate:thiamin diphosphate glycolaldehydetransferase, EC 2.2.1.1
   TPP + D-Xylulose5-phosphate <-> Glyceraldehyde3-phosphate + 2-(1,2-Dihydroxyethyl)-TPP  (cytosol)
   Genes: NC_019748_1_1025209_1027197

16. Sedoheptulose-7-phosphate:D-glyceraldehyde-3-phosphate glycolaldehyde transferase, EC 2.2.1.1
   Glyceraldehyde3-phosphate + Sedoheptulose7-phosphate <-> D-Xylulose5-phosphate + alpha-D-Ribose 5-phosphate  (cytosol)
   Genes: NC_019748_1_1025209_1027197

17. beta-D-Fructose 6-phosphate:D-glyceraldehyde-3-phosphate glycolaldehyde transferase, EC 2.2.1.1
   Glyceraldehyde3-phosphate + 6-O-phosphonato-beta-D-fructofuranose <-> D-Xylulose5-phosphate + D-Erythrose4-phosphate  (cytosol)
   Genes: NC_019748_1_1025209_1027197

18. D-ribose-5-phosphate aldose-ketose-isomerase, EC 5.3.1.6
   alpha-D-Ribose 5-phosphate <-> D-Ribulose5-phosphate  (cytosol)

19. sedoheptulose-7-phosphate:D-glyceraldehyde-3-phosphate glycolaldehydetransferase, EC 2.2.1.1
   Aminofructose 6-phosphate + alpha-D-Ribose 5-phosphate <-> Sedoheptulose7-phosphate + Iminoerythrose 4-phosphate  (cytosol)
   Genes: NC_019748_1_1025209_1027197

20. sedoheptulose-7-phosphate:D-glyceraldehyde-3-phosphate glycolaldehydetransferase, EC 2.2.1.1
   ribose-5-phosphate + Aminofructose 6-phosphate <-> Sedoheptulose7-phosphate + Iminoerythrose 4-phosphate  (cytosol)
   Genes: NC_019748_1_1025209_1027197

21. D-Sedoheptulose-7-phosphate:thiamin diphosphate glycolaldehydetransferase, EC 2.2.1.1
   TPP + Sedoheptulose7-phosphate <-> ribose-5-phosphate + 2-(1,2-Dihydroxyethyl)-TPP  (cytosol)
   Genes: NC_019748_1_1025209_1027197

22. D-Sedoheptulose-7-phosphate:thiamin diphosphate glycolaldehydetransferase, EC 2.2.1.1
   TPP + Sedoheptulose7-phosphate <-> 2-(1,2-Dihydroxyethyl)-TPP + alpha-D-Ribose 5-phosphate  (cytosol)
   Genes: NC_019748_1_1025209_1027197

23. D-Ribulose 1,5-bisphosphate oxygenase, EC 4.1.1.39
   O2 + D-Ribulose 1,5-bisphosphate -> 2 H+ + 3-Phosphoglycerate + 2-Phosphoglycolate  (cytosol)
   Genes: NC_019748_1_370463_369048

24. Sedoheptulose 1,7-bisphosphate 1-phosphohydrolase, EC 3.1.3.37
   H2O + Sedoheptulose 1,7-bisphosphate -> Phosphate + Sedoheptulose7-phosphate  (cytosol)
   Genes: NC_019748_1_2047004_2048038

25. beta-D-Fructose 1,6-bisphosphate 1-phosphohydrolase, EC 3.1.3.11
   H2O + 1,6-di-O-phosphonato-beta-D-fructofuranose -> Phosphate + 6-O-phosphonato-beta-D-fructofuranose  (cytosol)
   Genes: NC_019748_1_2047004_2048038 or NC_019748_1_3431806_3430820

26. Fructose-bisphosphatase, EC 3.1.3.11
   H2O + 1,6-di-O-phosphonato-beta-D-fructofuranose -> Phosphate + D-fructose-6-phosphate  (cytosol)
   Genes: NC_019748_1_2047004_2048038 or NC_019748_1_3431806_3430820

27. Ribulose Phosphate 3 Epimerase, EC 5.1.3.1
   L-ribulose-5-phosphate <-> L-Xylulose 5-phosphate  (cytosol)
   Genes: NC_019748_1_3090727_3091419

Genes: NC_019748_1_370463_369048, NC_019748_1_2047004_2048038, NC_019748_1_3431806_3430820, NC_019748_1_310152_310874, NC_019748_1_1025209_1027197, NC_019748_1_4813923_4814960, NC_019748_1_2772015_2773208, NC_019748_1_853544_852552, NC_019748_1_3090727_3091419